One subsystem of Path2Models BMID000000140342, a genome-scale metabolic model of Corynebacterium resistens (strain DSM 45100 / JCM 12819 / GTC 2026): 3 reactions and 2 genes.
The model assigns no subsystems; reactions are grouped by the KEGG pathway of their KEGG reaction, so a group may be only a fragment of its pathway. Arrows are two-way because the pipeline did not curate directions.

1. ATP:D-glucose 6-phosphotransferase, EC 2.7.1.1, 2.7.1.2
   H(+) + beta-D-glucose 6-phosphate(2-) + ADP ⇌ ATP + D-glucopyranose  (intracellular)
   Genes: CRES_0770

2. FMNH2:NADP+ oxidoreductase, EC 1.5.1.-, 1.5.1.29, 1.5.1.38, 1.5.1.39
   2 H(+) + flavin mononucleotide + NADPH ⇌ FMNH2 + NADP(+)  (intracellular)
   Genes: CRES_0356

3. FMNH2:NAD+ oxidoreductase, EC 1.5.1.-, 1.5.1.29, 1.5.1.39, 1.5.1.41, 1.5.1.42
   2 H(+) + NADH(2-) + flavin mononucleotide ⇌ FMNH2 + NAD(+)  (intracellular)
   Genes: CRES_0356

Subsystem: Butirosin and neomycin biosynthesis